Organism: Saccharomyces cerevisiae
Category: Metabolic

## Summary
The biosynthesis of cardiolipin (CL) begins in the endoplasmic reticulum. Glycerone phosphate interacts with an NADPH resulting in the release of NADP and glycerol 3-phosphate. Glycerol 3-phosphate reacts with glycerol-3-phosphate O-acyltransferase resulting in the release of 1-acyl-sn-glycerol 3-phosphate (lysophosphatidic acid or LysoPA). The resulting compound reacts with an acyl-CoA via lysophosphatidate acyltransferase, resulting in the release of a phosphatidic acid (PA or 1,2-diacyl-sn-glycerol 3-phosphate). Phosphatidic acid is transported to the mitochondrial outer membrane. Once in, it gets transported into the mitochondrial inner membrane. The phosphatidic acid reacts with cytidine triphosphate through a phosphatidate cytidyltransferase resulting in the release of a CDP-diacylglycerol (CDP-DG). The resulting compound reacts with a glycerol 3-phosphate through a CDP-diacylglycerol-glycerol-3-phosphate 3-phosphatidyltransferase resulting in the release of cytidine monophosphate and phosphatidylglycerophosphate (PGP). PGP reacts with phosphatidylglycerophosphatase GEP4 resulting in the release of phosphatidylglycerol (PG). PG reacts with a CDP-DG through a cardiolipin synthase resulting in the release of CL and cytidine monophosphate. Cardiolipin remodelling begins with the removal of an acyl chain to form 1-monolysocardiolipin (1-MLCL) via the lipase Cld1p. This is followed by the enzyme Taz1p transferring an acyl chain from a phospholipid (e.g. phosphatidylcholine) to reform cardiolipin.

## Proteins
Glycerol-3-phosphate O-acyltransferase 2 (GPT2, P36148); Glycerol-3-phosphate O-acyltransferase 1 (SCT1, P32784); acyl-CoA:lyso-phospholipid acyltransferase (ALE1, Q08548); Probable 1-acyl-sn-glycerol-3-phosphate acyltransferase (SLC1, P33333); Lipase 4 (TGL4, P36165); Lysophosphatidic acid:oleoyl-CoA acyltransferase 1 (LOA1, Q06508); Lipase 5 (TGL5, Q12043); CDP-diacylglycerol--glycerol-3-phosphate 3-phosphatidyltransferase (PGS1, P25578); Phosphatidate cytidylyltransferase, mitochondrial (TAM41, P53230); Phosphatidylglycerophosphatase GEP4, mitochondrial (GEP4, P38812); Protein UPS1, mitochondrial (UPS1, Q05776); Mitochondrial distribution and morphology protein 34 (MDM34, P53083); Phosphatidate cytidylyltransferase (CDS1, P38221); Mitochondrial distribution and morphology protein 35 (MDM35, O60200); Maintenance of mitochondrial morphology protein 1 (MMM1, P41800); Mitochondrial distribution and morphology protein 10 (MDM10, P18409); Mitochondrial distribution and morphology protein 12 (MDM12, Q92328); Cardiolipin synthase (CMP-forming) (CRD1, Q07560); lipase Cldp1 (CENPK1137D_3078, N1P9W4); transacylase Taz1p (CENPK1137D_1833, N1NWI7)

## Metabolites
(2E)-Hexadecenoyl-CoA; 1-MLCL(0:0/16:0/16:0/16:0); 1-palmitoylglycerol 3-phosphate; 2-MLCL(16:0/16:0/16:0/0:0); CDP-DG(12:0/12:0); CDP-DG(16:0/16:0); CL(12:0/12:0/14:1(11Z)/22:1(11Z)); Coenzyme A; Cytidine monophosphate; Cytidine triphosphate; Glycerol 3-phosphate; Glycerone phosphate; Hydrogen Ion; NADP; NADPH; PA(12:0/12:0); PG(12:0/12:0); PGP(12:0/12:0); Palmityl-CoA; Phosphate; Pyrophosphate; Water

## Steps
1. Hydrogen Ion + Glycerone phosphate + NADPH => NADP + Glycerol 3-phosphate
2. (2E)-Hexadecenoyl-CoA + Glycerol 3-phosphate => Coenzyme A + 1-palmitoylglycerol 3-phosphate; catalysed by Glycerol-3-phosphate O-acyltransferase (GPT2, SCT1)
3. Palmityl-CoA + 1-palmitoylglycerol 3-phosphate => Coenzyme A + PA(12:0/12:0); catalysed by oleoyl-CoA: lysophosphatidate acyltransferase (LOA1, ALE1, TGL4, SLC1, TGL5)
4. Transport: PA(12:0/12:0) [Endoplasmic Reticulum] => PA(12:0/12:0) [Mitochondrial Outer Membrane]; transporter: ERMES COMPLEX (MMM1, MDM12, MDM10, MDM34)
5. Transport: PA(12:0/12:0) [Mitochondrial Outer Membrane] => PA(12:0/12:0) [Inner Membrane]; transporter: Ups1/Mdm35p heterodimer (UPS1, MDM35)
6. Cytidine triphosphate + Hydrogen Ion + PA(12:0/12:0) => CDP-DG(12:0/12:0) + Pyrophosphate; catalysed by Phosphatidate cytidylyltransferase (CDS1, TAM41); EC 2.7.7.41
7. CDP-DG(12:0/12:0) + Glycerol 3-phosphate => Cytidine monophosphate + PGP(12:0/12:0) + Hydrogen Ion; catalysed by CDP-diacylglycerol--glycerol-3-phosphate 3-phosphatidyltransferase (PGS1); EC 2.7.8.5
8. Water + PGP(12:0/12:0) => PG(12:0/12:0) + Phosphate; catalysed by Phosphatidylglycerophosphatase GEP4, mitochondrial (GEP4); EC 3.1.3.27
9. PG(12:0/12:0) + CDP-DG(16:0/16:0) => Cytidine monophosphate + Hydrogen Ion + CL(12:0/12:0/14:1(11Z)/22:1(11Z)); catalysed by Cardiolipin synthase (CMP-forming) (CRD1); EC 2.7.8.41
10. CL(12:0/12:0/14:1(11Z)/22:1(11Z)) => CL(12:0/12:0/14:1(11Z)/22:1(11Z)) (the change is not specified)
11. CL(12:0/12:0/14:1(11Z)/22:1(11Z)) => 1-MLCL(0:0/16:0/16:0/16:0); catalysed by lipase Cldp1 (CENPK1137D_3078)
12. 1-MLCL(0:0/16:0/16:0/16:0) => 2-MLCL(16:0/16:0/16:0/0:0)
13. 2-MLCL(16:0/16:0/16:0/0:0) => 2-MLCL(16:0/16:0/16:0/0:0) (the change is not specified)
14. 2-MLCL(16:0/16:0/16:0/0:0) => CL(12:0/12:0/14:1(11Z)/22:1(11Z)); catalysed by transacylase Taz1p (CENPK1137D_1833)

Pathway: Cardiolipin Biosynthesis CL(12:0/12:0/14:1(11Z)/22:1(11Z)) (SMP0005103, PW005901)